Nitrogen metabolism in Desulfarculus baarsii (strain ATCC 33931 / DSM 2075 / VKM B-1802 / 2st14)
Subsystem of Path2Models BMID000000141744, a genome-scale metabolic model of Desulfarculus baarsii (strain ATCC 33931 / DSM 2075 / VKM B-1802 / 2st14). It holds 20 reactions and 25 genes.
The model assigns no subsystems; reactions are grouped by the KEGG pathway of their KEGG reaction, so a group may be only a fragment of its pathway. Arrows are two-way because the pipeline did not curate directions.

1. L-Glutamate:ammonia ligase (ADP-forming) (MNXR32767_i), EC 6.3.1.2
   H(+) + L-glutamine zwitterion + ADP + phosphate <=> NH4(+) + ATP + L-glutamate  (intracellular)
   Genes: Deba_1146 or MetaCyc_GH2J_1167_MONOMER
   KEGG R00253

2. L-Glutamate:NADP+ oxidoreductase (transaminating) (MNXR31609_i), EC 1.4.1.13
   H(+) + 2-oxoglutarate + L-glutamine zwitterion + NADPH <=> NADP(+) + 2 L-glutamate  (intracellular)
   Genes: Deba_1151 or Deba_1152 or Deba_1734 or Deba_1979 or Deba_3080 or MetaCyc_GH2J_1172_MONOMER
   KEGG R00114

3. L-glutamate:NAD+ oxidoreductase (transaminating) (MNXR31608_i), EC 1.4.1.14
   H(+) + NADH(2-) + 2-oxoglutarate + L-glutamine zwitterion <=> NAD(+) + 2 L-glutamate  (intracellular)
   Genes: Deba_1151 or Deba_1152 or Deba_1734 or Deba_1979 or Deba_3080 or MetaCyc_GH2J_1172_MONOMER
   KEGG R00093

4. L-glutamate:NAD+ oxidoreductase (deaminating) (MNXR32818_i), EC 1.4.1.2, 1.4.1.3, 1.4.1.4
   H2O + NAD(+) + L-glutamate <=> H(+) + NADH(2-) + NH4(+) + 2-oxoglutarate  (intracellular)
   Genes: Deba_1151 or Deba_1152 or Deba_1734 or Deba_1979
   KEGG R00243

5. L-Glutamate:NADP+ oxidoreductase (deaminating) (MNXR33333_i), EC 1.4.1.13, 1.4.1.2, 1.4.1.3, 1.4.1.4
   H2O + NADP(+) + L-glutamate <=> H(+) + NH4(+) + 2-oxoglutarate + NADPH  (intracellular)
   Genes: Deba_1151 or Deba_1152 or Deba_1734 or Deba_1979 or MetaCyc_GH2J_1172_MONOMER
   KEGG R00248

6. L-glutamate:ferredoxin oxidoreductase (transaminating) (MNXR35431_i), EC 1.4.7.1
   2 H(+) + 2 reduced ferredoxin + 2-oxoglutarate + L-glutamine zwitterion <=> 2 oxidized ferredoxin + 2 L-glutamate  (intracellular)
   Genes: MetaCyc_GH2J_706_MONOMER or MetaCyc_GH2J_1172_MONOMER or MetaCyc_GH2J_1173_MONOMER
   KEGG R00021

7. reduced ferredoxin:dinitrogen oxidoreductase (ATP-hydrolysing) (MNXR56267_i), EC 1.18.6.1
   8 H(+) + 8 reduced ferredoxin + 16 H2O + 16 ATP + dinitrogen <=> 2 NH4(+) + 8 oxidized ferredoxin + 16 ADP + 16 phosphate + H2  (intracellular)
   Genes: Deba_0439 or Deba_0440 or Deba_0443 or MetaCyc_GH2J_446_MONOMER or MetaCyc_GH2J_450_MONOMER or MetaCyc_GH2J_451_MONOMER or MetaCyc_GH2J_454_MONOMER
   KEGG R05185

8. Ammonia:ferredoxin oxidoreductase (MNXR56716_i), EC 1.7.7.1
   7 H(+) + nitrite + 6 reduced ferredoxin <=> NH4(+) + 6 oxidized ferredoxin + 2 H2O  (intracellular)
   Genes: Deba_0467
   KEGG R00790

9. nitrite:ferredoxin oxidoreductase (MNXR7602_i), EC 1.7.7.2
   nitrite + 2 oxidized ferredoxin + H2O <=> 2 reduced ferredoxin + nitrate  (intracellular)
   Genes: MetaCyc_GH2J_577_MONOMER
   KEGG R00791

10. nitrite:acceptor oxidoreductase (MNXR56726_i), EC 1.7.99.4
   nitrite + H2O + an oxidized electron acceptor <=> nitrate + AH2  (intracellular)
   Genes: MetaCyc_GH2J_577_MONOMER
   KEGG R00798

11. nitrite:NAD+ oxidoreductase (MNXR10236_i), EC 1.17.3.2, 1.7.1.1, 1.7.1.2
   H(+) + NADH(2-) + nitrate <=> nitrite + H2O + NAD(+)  (intracellular)
   Genes: MetaCyc_GH2J_577_MONOMER
   KEGG R00794

12. NIRBD-RXN.c (MNXR55793_i), EC 1.6.6.-, 1.7.1.4
   5 H(+) + 3 NADH(2-) + nitrite <=> NH4(+) + 2 H2O + 3 NAD(+)  (intracellular)
   Genes: Deba_0467
   KEGG R00787

13. Nitrite reductase (NAD(P)H) (MNXR55794_i), EC 1.7.1.4
   5 H(+) + nitrite + 3 NADPH <=> NH4(+) + 2 H2O + 3 NADP(+)  (intracellular)
   Genes: Deba_0467
   KEGG R00789

14. nitrite:NADP+ oxidoreductase (MNXR6576_i), EC 1.7.1.1, 1.7.1.2, 1.7.1.3
   H(+) + nitrate + NADPH <=> nitrite + H2O + NADP(+)  (intracellular)
   Genes: MetaCyc_GH2J_577_MONOMER
   KEGG R00796

15. ethylnitronate:oxygen 2-oxidoreductase (nitrite-forming) (MNXR59104_i), EC 1.13.12.16
   H(+) + nitrite + H2O + flavin mononucleotide + acetaldehyde <=> FMNH2 + nitroethane + dioxygen  (intracellular)
   Genes: Deba_2264
   KEGG R00025

16. ammonia:ferricytochrome-c oxidoreductase (MNXR16264_i), EC 1.7.2.2
   6 H(+) + nitrite + 6 ferrocytochrome c <=> NH4(+) + 2 H2O + 6 ferricytochrome c  (intracellular)
   Genes: Deba_0467
   KEGG R05712

17. Reduced flavodoxin:dinitrogen oxidoreductase (ATP-hydrolysing) (MNXR59798_i), EC 1.19.6.1
   H2O + ATP + 6 a reduced flavodoxin + dinitrogen <=> 2 NH4(+) + 6 an oxidized flavodoxin + ADP + phosphate  (intracellular)
   Genes: Deba_0439 or Deba_0440 or Deba_0443
   KEGG R05186

18. Carbon-dioxide:ammonia ligase (ADP-forming,carbamate-phosphorylating) (MNXR6370_i), EC 6.3.4.16
   3 H(+) + carbamoyl phosphate(2-) + 2 ADP + phosphate <=> CO(2) + NH4(+) + H2O + 2 ATP  (intracellular)
   Genes: MetaCyc_GH2J_3179_MONOMER
   KEGG R00149

19. carbonate hydro-lyase (carbon-dioxide-forming) (MNXR2856_i), EC 1.6.5.4, 4.2.1.1
   H(+) + bicarbonate <=> CO(2) + H2O  (intracellular)
   Genes: Deba_0557 or MetaCyc_GH2J_570_MONOMER
   KEGG R00132, R10092

20. Nitrile aminohydrolase (MNXR14622_i), EC 3.5.5.1, 3.5.5.2, 3.5.5.5, 3.5.5.7
   2 H2O + a nitrile <=> NH4(+) + fatty acid anion  (intracellular)
   Genes: MetaCyc_GH2J_1576_MONOMER or MetaCyc_GH2J_2559_MONOMER
   KEGG R00540

Genes: Deba_1151, Deba_1152, Deba_1734, Deba_1979, Deba_3080, MetaCyc_GH2J_1172_MONOMER, Deba_1146, MetaCyc_GH2J_1167_MONOMER, Deba_2264, Deba_0467, Deba_0439, Deba_0440, Deba_0443, MetaCyc_GH2J_446_MONOMER, MetaCyc_GH2J_450_MONOMER, MetaCyc_GH2J_451_MONOMER, MetaCyc_GH2J_454_MONOMER, Deba_0557, MetaCyc_GH2J_570_MONOMER, MetaCyc_GH2J_3179_MONOMER, MetaCyc_GH2J_706_MONOMER, MetaCyc_GH2J_1173_MONOMER, MetaCyc_GH2J_1576_MONOMER, MetaCyc_GH2J_2559_MONOMER, MetaCyc_GH2J_577_MONOMER